83558.19 (emmamglass/PATHGENN): Arginine and proline metabolism
Organism: Chlamydia pneumoniae
9 reactions and 6 genes.
The model file names no subsystems; reactions are grouped by the subsystem or pathway that their identifiers have in BiGG, VMH, KEGG or MetaCyc, so a group may be only a fragment of its pathway.
The model names genes by KEGG entries, such as cpn:CPn1032. These are probably homologs, not this organism's own genes.

1. ARGDC, EC 4.1.1.19
   L-Arginine + H+ ⇌ Agmatine + CO2  (cytosol)
   Genes: cpn:CPn1032

2. 1-pyrroline-5-carboxylate reductase, EC 1.5.1.2
   L-Proline + NADP ⇌ 1-Pyrroline-5-carboxylate + NADPH + 2 H+  (cytosol)
   Genes: aka:TKWG_11425

3. 1-pyrroline-5-carboxylate reductase, EC 1.5.1.2
   NAD + L-Proline ⇌ NADH + 2 H+ + 1-Pyrroline-5-carboxylate  (cytosol)
   Genes: aka:TKWG_11425

4. HPROa, EC 1.5.1.2
   trans-4-Hydroxy-L-proline + NAD ⇌ 3-Hydroxy-L-1-pyrroline-5-carboxylate + NADH + 2 H+  (cytosol)
   Genes: aka:TKWG_11425

5. L-hydroxyproline dehydrogenase (NADP), EC 1.5.1.2
   NADP + trans-4-Hydroxy-L-proline ⇌ NADPH + 2 H+ + 3-Hydroxy-L-1-pyrroline-5-carboxylate  (cytosol)
   Genes: aka:TKWG_11425

6. 4-Guanidinobutanamide amidohydrolase, EC 3.5.1.4
   4-Guanidinobutanamide + H2O → 4-Guanidinobutanoate + NH3  (cytosol)
   Genes: lagg:B0E33_10030

7. L-erythro-4-Hydroxyglutamate:2-oxoglutarate aminotransferase, EC 2.6.1.1, 2.6.1.23
   (2S,4R)-2-amino-4-hydroxypentanedioate + 2-Oxoglutarate ⇌ (2R)-2-hydroxy-4-oxopentanedioate + L-Glutamate  (cytosol)
   Genes: cpn:CPn0740

8. Atp:L-Arginine Nomega-Phosphotransferase, EC 2.7.3.3
   ATP + L-Arginine ⇌ Phosphoarginine + ADP + H+  (cytosol)
   Genes: alp:LPB137_00180

9. Acetyl-Coa:Putrescine N-Acetyltransferase, EC 2.3.1.57
   Putrescine + Acetyl-CoA → N-Acetylputrescine + CoA + H+  (cytosol)
   Genes: hli:HLI_15210

Genes: cpn:CPn1032, aka:TKWG_11425, lagg:B0E33_10030, cpn:CPn0740, alp:LPB137_00180, hli:HLI_15210